One subsystem of AGORA 1.03 Bifidobacterium angulatum DSM 20098, a genome-scale metabolic model of Bifidobacterium angulatum DSM 20098: 12 reactions and 12 genes.

- acetaldehyde + CoA + NAD+ ⇌ Acetyl-CoA + H+ + NADH in the cytosol. acetaldehyde dehydrogenase (acetylating) (EC 1.2.1.10), encoded by 518635.5.peg.222.
- Acetyl-CoA + Carboxybiotin-carboxyl-carrier protein → Holocarboxylase (biotin covalent bound to Lys residue of apoC) + Malonyl-CoA in the cytosol. Acetyl-CoA:carbon-dioxide ligase (ADP-forming), encoded by 518635.5.peg.1399.
- Acetyl-CoA + phosphate ⇌ Acetyl phosphate + CoA in the cytosol. phosphotransacetylase (EC 2.3.1.8), encoded by 518635.5.peg.1134.
- acetate + ATP ⇌ Acetyl phosphate + ADP in the cytosol. acetate kinase (EC 2.7.2.1, 2.7.2.15), encoded by 518635.5.peg.1133.
- Acetyl phosphate + H2O → acetate + H+ + phosphate in the cytosol. acylphosphatase (2) (EC 3.6.1.7), encoded by 518635.5.peg.76.
- CO2 + NADH + Succinyl-CoA → 2-Oxoglutarate + CoA + NAD+ in the cytosol. 2-Oxogluterate synthase, encoded by 518635.5.peg.1257.
- D-Glyceraldehyde + H+ + NADH ⇌ Glycerol + NAD+ in the cytosol. alcohol dehydrogenase (glycerol) (EC 1.1.1.21, 1.1.1.72), encoded by 518635.5.peg.222 or 518635.5.peg.879.
- (S)-lactate + Ubiquinone-8 → pyruvate + Ubiquinol-8 in the cytosol. L-Lactate dehydrogenase (ubiquinone) (EC 1.1.2.3), encoded by 518635.5.peg.1289 or 518635.5.peg.891.
- 2 Ferricytochrome c + (S)-lactate ⇌ 2 Ferrocytochrome C + 2 H+ + pyruvate in the cytosol. L-Lactate dehydrogenase, reversible, encoded by 518635.5.peg.1289 or 518635.5.peg.891.
- CoA + pyruvate → Acetyl-CoA + Formate in the cytosol. pyruvate formate lyase (EC 2.3.1.54), encoded by 518635.5.peg.808 and 518635.5.peg.809.
- (S)-lactate + Menaquinone 8 → Menaquinol 8 + pyruvate in the cytosol. L-Lactate dehydrogenase (menaquinone) (EC 1.1.2.3), encoded by 518635.5.peg.1289 or 518635.5.peg.891.
- H+ + Oxaloacetate + phosphate ⇌ CO2 + H2O + Phosphoenolpyruvate in the cytosol. phosphoenolpyruvate carboxylase, reversible, encoded by 518635.5.peg.313.

Subsystem: Pyruvate metabolism